AGORA2 Streptococcus pneumoniae PNI0002: Vitamin B6 metabolism
Organism: Streptococcus pneumoniae PNI0002
4 reactions and 5 genes.

1. 4-Hydroxy-L-threonine synthase, EC 4.2.3.1
   H2O + O-Phospho-4-hydroxy-L-threonine → 4-Hydroxy-L-threonine + phosphate  (cytosol)
   Genes: PNI0002_RS07170
   MetaNetX MNXR239

2. Erythrose 4-phosphate dehydrogenase, EC 1.2.1.72
   D-Erythrose 4-phosphate + H2O + NAD+ ⇌ 4-Phospho-D-erythronate + 2 H+ + NADH  (cytosol)
   Genes: 1159087.3.1935.peg
   MetaNetX MNXR1822

3. Pyridoxine biosynthesis glutamine amidotransferase, EC 2.4.2.-
   Glyceraldehyde 3-phosphate + L-glutamine + D-ribulose 5-phosphate(2-) → L-glutamate + 3 H2O + H+ + phosphate + Pyridoxal 5-phosphate  (cytosol)
   Genes: PNI0002_RS07570 or PNI0002_RS07575
   MetaNetX MNXR79873

4. Pyridoxal Kinase, EC 2.7.1.35
   ATP + Pyridoxal → ADP + H+ + Pyridoxal 5-phosphate  (cytosol)
   Genes: 1159087.3.563_12.peg
   Rhea 10227; KEGG R00174; MetaNetX MNXR103361